Path2Models BMID000000141199: Reactions with no subsystem (part 1 of 4)
Organism: Desulfurivibrio alkaliphilus (strain DSM 19089 / UNIQEM U267 / AHT2)
536 reactions and 366 genes.

- coenzyme M + Coenzyme B ⇌ CoM-S-S-CoB(4-) in the intracellular. Coenzyme B:coenzyme M:methanophenazine oxidoreductase (EC 1.8.98.1), encoded by DaAHT2_0822 or DaAHT2_2650.
- methanophenazine + coenzyme M + coenzyme B(3-) ⇌ CoM-S-S-CoB(4-) + dihydromethanophenazine in the intracellular. MNXR8196_i (EC 1.8.98.1), encoded by MetaCyc_GHTX_2349_MONOMER.
- methanophenazine + H2 ⇌ dihydromethanophenazine in the intracellular. hydrogen:2-(2,3-dihydropentaprenyloxy)phenazine oxidoreductase (EC 1.12.2.-, 1.12.98.3), encoded by MetaCyc_GHTX_838_MONOMER or MetaCyc_GHTX_1509_MONOMER or MetaCyc_GHTX_1672_MONOMER or MetaCyc_GHTX_2701_MONOMER.
- isocitrate(3-) ⇌ citrate in the intracellular. citrate hydroxymutase (EC 4.2.1.3), encoded by DaAHT2_1713.
- citrate ⇌ acetate + oxaloacetate in the intracellular. citrate oxaloacetate-lyase (forming acetate from the pro-S carboxymethyl group of citrate) (EC 4.1.3.6), encoded by DaAHT2_1655.
- H(+) + thioredoxin + trioxidosulfanidosulfate(1-) + O-acetyl-L-serine zwitterion ⇌ thioredoxin disulfide + acetate + L-cysteine zwitterion + HSO(3)(-) in the intracellular. O3-acetyl-L-serine:thiosulfate 2-amino-2-carboxyethyltransferase (reducing, L-cysteine-forming) (EC 2.5.1.47, 2.5.1.49, 4.2.99.8), encoded by DaAHT2_1398 or DaAHT2_0871 or DaAHT2_2377.
- 2 H(+) + acetate + L-selenocysteine zwitterion ⇌ H(+) + O-acetyl-L-serine zwitterion + hydrogen selenide in the intracellular. O3-Acetyl-L-serine acetate-lyase (adding hydrogen sulfide) (EC 2.5.1.47), encoded by MetaCyc_GHTX_1433_MONOMER.
- H(+) + NADPH + glutathioselenol(1-) ⇌ NADP(+) + glutathione + hydrogen selenide in the intracellular. MNXR62703_i, no gene assigned.
- H(+) + NADPH + selenodiglutathione(2-) ⇌ H(+) + NADP(+) + glutathione + glutathioselenol(1-) in the intracellular. MNXR62701_i, no gene assigned.
- H2O + S-(2-hydroxyacyl)glutathione ⇌ glutathione + 2-hydroxy carboxylate in the intracellular. S-(2-Hydroxyacyl)glutathione hydrolase (EC 3.1.2.6), encoded by MetaCyc_GHTX_329_MONOMER.
- 3 H(+) + selenous acid + AMP + glutathione disulfide(2-) ⇌ 2 H(+) + adenosine 5'-phosphoselenate + 2 glutathione in the intracellular. MNXR62674_i (EC 1.8.4.9), no gene assigned.
- elemental sulfur + glutathione ⇌ S-sulfanylglutathionate(1-) in the intracellular. MNXR24790_i, no gene assigned.
- glutathione + intracellular S0 ⇌ S-sulfanylglutathionate(1-) in the intracellular. MNXR23095_i, no gene assigned.
- 2 H(+) + 2 S-sulfanylglutathionate(1-) ⇌ bisorganyltrisulfane + hydrogen sulfide in the intracellular. MNXR37333_i, no gene assigned.
- a DsrC protein with an intramolecular disulfide bond + hydrogen sulfide ⇌ [DsrC] persulfide in the intracellular. MNXR37478_i, no gene assigned.
- a DsrEFH complex + [DsrC] persulfide ⇌ [DsrEFH complex] persulfide + a DsrC sulfur carrier protein in the intracellular. MNXR21810_i, no gene assigned.
- a DsrEFH complex + a perthiol ⇌ [DsrEFH complex] persulfide + holo-[acyl-carrier protein] in the intracellular. MNXR37480_i, no gene assigned.
- intracellular S0 + holo-[acyl-carrier protein] ⇌ a perthiol + intracellular S0 in the intracellular. MNXR37479_i, no gene assigned.
- H(+) + UDP-2,3-bis(3-hydroxytetradecanoyl)-D-glucosamine(2-) + holo-[acyl-carrier protein] ⇌ UDP-3-O-[(3R)-3-hydroxytetradecanoyl]-D-glucosamine(1-) + an (3R)-3-hydroxymyristoyl-[acp] in the intracellular. MNXR38093_i (EC 2.3.1.191), encoded by MetaCyc_GHTX_878_MONOMER.
- UDP-N-acetyl-alpha-D-glucosamine(2-) + an (3R)-3-hydroxymyristoyl-[acp] ⇌ UDP-3-O-[(3R)-3-hydroxytetradecanoyl]-N-acetyl-alpha-D-glucosamine + holo-[acyl-carrier protein] in the intracellular. MNXR38095_i (EC 2.3.1.129), encoded by MetaCyc_GHTX_876_MONOMER.
- 1-palmitoyl-sn-glycerol 3-phosphate + a palmitoyl-[acp] ⇌ dipalmitoyl phosphatidate + holo-[acyl-carrier protein] in the intracellular. MNXR38007_i (EC 2.3.1.51), encoded by MetaCyc_GHTX_306_MONOMER.
- a 1,2-diacylglycerol-3-phosphate + holo-[acyl-carrier protein] ⇌ 1-acyl-sn-glycerol 3-phosphate + a 2,3,4-saturated fatty acyl-[acp] in the intracellular. MNXR63931_i (EC 2.3.1.51), encoded by MetaCyc_GHTX_306_MONOMER.
- a 1,2-diacylglycerol-3-phosphate + holo-[acyl-carrier protein] ⇌ 1-acyl-sn-glycerol 3-phosphate + acyl-[acyl-carrier protein] in the intracellular. acyl-ACP:1-acyl-sn-glycerol-3-phosphate 2-O-acyltransferase (EC 2.3.1.51), encoded by MetaCyc_GHTX_306_MONOMER.
- sn-glycerol 3-phosphate(2-) + acyl-[acyl-carrier protein] ⇌ 1-acyl-sn-glycerol 3-phosphate + holo-[acyl-carrier protein] in the intracellular. acyl-ACP:sn-glycerol-3-phosphate 1-O-acyltransferase (EC 2.3.1.15), no gene assigned.
- H(+) + a pimelyl-[acp] + L-alanine zwitterion ⇌ 8-amino-7-oxononanoic acid zwitterion + CO(2) + holo-[acyl-carrier protein] in the intracellular. MNXR37414_i (EC 2.3.1.47), encoded by MetaCyc_GHTX_1574_MONOMER.
- CO(2) + a 3-oxo-myristoyl-[acp] + holo-[acyl-carrier protein] ⇌ a dodecanoyl-[acp] + a malonyl-[acp] in the intracellular. MNXR37884_i (EC 2.3.1.41), encoded by MetaCyc_GHTX_1322_MONOMER.
- a 3-oxo-glutaryl-[acp] methyl ester + CoA + CO(2) ⇌ a malonyl-[acp] + malonyl-CoA methyl ester in the intracellular. MNXR62388_i (EC 2.3.1.180), no gene assigned.
- CO(2) + a 3-oxo-octanoyl-[acp] + holo-[acyl-carrier protein] ⇌ a malonyl-[acp] + a hexanoyl-[acp] in the intracellular. MNXR37881_i (EC 2.3.1.41), encoded by MetaCyc_GHTX_1322_MONOMER.
- CoA + CO(2) + a 3-oxo-behenoyl-[acp] ⇌ icosanoyl-CoA(4-) + a malonyl-[acp] in the intracellular. MNXR24531_i (EC 2.3.1.41), encoded by MetaCyc_GHTX_1140_MONOMER or MetaCyc_GHTX_1149_MONOMER or MetaCyc_GHTX_1161_MONOMER or MetaCyc_GHTX_1163_MONOMER or MetaCyc_GHTX_1316_MONOMER or MetaCyc_GHTX_1322_MONOMER.
- CO(2) + a 3-oxo-decanoyl-[acp] + holo-[acyl-carrier protein] ⇌ an octanoyl-[acp] + a malonyl-[acp] in the intracellular. MNXR37882_i (EC 2.3.1.41), encoded by MetaCyc_GHTX_1322_MONOMER.
- H(+) + an octanoyl-[acp] + malonyl-CoA ⇌ CoA + CO(2) + a 3-oxo-decanoyl-[acp] in the intracellular. MNXR63794_i (EC 2.3.1.41), encoded by MetaCyc_GHTX_1140_MONOMER or MetaCyc_GHTX_1149_MONOMER or MetaCyc_GHTX_1161_MONOMER or MetaCyc_GHTX_1163_MONOMER or MetaCyc_GHTX_1316_MONOMER or MetaCyc_GHTX_1322_MONOMER.
- H(+) + NADPH + a 3-oxo-decanoyl-[acp] ⇌ NADP(+) + an (R)-3-hydroxydecanoyl-[acp] in the intracellular. MNXR23871_i (EC 1.1.1.100), encoded by MetaCyc_GHTX_1318_MONOMER.
- H2O + a trans-Δ2-decenoyl-[acp] ⇌ an (R)-3-hydroxydecanoyl-[acp] in the intracellular. MNXR20342_i (EC 4.2.1.59), encoded by MetaCyc_GHTX_1142_MONOMER.
- H2O + NADP(+) + 6-methoxy-2-octaprenylhydroquinone ⇌ H(+) + 2-methoxy-6-(all-trans-octaprenyl)phenol + dioxygen + NADPH in the intracellular. MNXR36761_i (EC 1.14.13.-), no gene assigned.
- 2 plastoquinol-9 + dioxygen ⇌ 2 plastoquinone-9 + 2 H2O + 4 hnu in the intracellular. MNXR26753_i (EC 1.10.3.9), encoded by MetaCyc_GHTX_1965_MONOMER or MetaCyc_GHTX_1971_MONOMER.
- H(+) + plastoquinone-9 + NADPH ⇌ plastoquinol-9 + NADP(+) in the intracellular. MNXR62581_i (EC 1.6.5.2), no gene assigned.
- H(+) + (S)-2-hydroxy-2-ethyl-3-oxobutanoate + NADPH ⇌ (2R,3R)-2,3-dihydroxy-3-methylpentanoate + NADP(+) in the intracellular. MNXR3146_i (EC 1.1.1.86), encoded by MetaCyc_GHTX_1132_MONOMER.
- glycolaldehyde + H(+) + NADPH ⇌ ethylene glycol + NADP(+) in the intracellular. RXN-14023, encoded by MetaCyc_GHTX_568_MONOMER.
- H(+) + H(+) + apo-4'-lycopenoate + NADPH ⇌ apo-4'-lycopenal + H2O + NADP(+) in the intracellular. MNXR62516_i (EC 1.2.1.-), encoded by MetaCyc_GHTX_568_MONOMER.
- H2O + aldehyde + NADP(+) ⇌ 2 H(+) + NADPH + fatty acid anion in the intracellular. aldehyde:NADP+ oxidoreductase (EC 1.2.1.4, 1.2.1.5), encoded by MetaCyc_GHTX_568_MONOMER.
- 2 H(+) + riboflavin + NADPH ⇌ H(+) + reduced riboflavin + NADP(+) in the intracellular. reduced-riboflavin:NADP+ oxidoreductase (EC 1.5.1.30, 1.5.1.41), encoded by MetaCyc_GHTX_154_MONOMER or MetaCyc_GHTX_1090_MONOMER or MetaCyc_GHTX_1349_MONOMER.
- H(+) + a cis,cis-delta11,23-3-oxo-C42:2-[acp] + NADPH ⇌ a cis,cis-delta11,23-3-hydroxyC42:2-[acp] + NADP(+) in the intracellular. MNXR64075_i (EC 1.1.1.100), encoded by MetaCyc_GHTX_1318_MONOMER.
- H(+) + NADPH + a 3-oxo-dodecanoyl-[acp] ⇌ a (R)-3-hydroxydodecanoyl-[acp] + NADP(+) in the intracellular. MNXR23874_i (EC 1.1.1.100), encoded by MetaCyc_GHTX_1318_MONOMER.
- H2O + a trans dodec-2-enoyl-[acp] ⇌ a (R)-3-hydroxydodecanoyl-[acp] in the intracellular. MNXR23875_i (EC 4.2.1.59), no gene assigned.
- H(+) + a cis,cis-delta5,17-3-oxo-C36:2-[acp] + NADPH ⇌ a cis,cis-delta5,17-3-hydroxyC36:2[acp] + NADP(+) in the intracellular. MNXR64058_i (EC 1.1.1.100), encoded by MetaCyc_GHTX_1318_MONOMER.
- H(+) + a cis,cis-delta17,35-3-oxo-C54:2-[acp] + NADPH ⇌ a cis,cis-delta17,35-3-hydroxyC54:2-[acp] + NADP(+) in the intracellular. MNXR64025_i (EC 1.1.1.100), encoded by MetaCyc_GHTX_1318_MONOMER.
- H(+) + an enoylglutaryl-[acp] methyl ester + NADPH ⇌ a glutaryl-[acp] methyl ester + NADP(+) in the intracellular. MNXR21508_i (EC 1.3.1.10), no gene assigned.
- a 3-oxo-pimelyl-[acp] methyl ester + CO(2) + holo-[acyl-carrier protein] ⇌ a glutaryl-[acp] methyl ester + a malonyl-[acp] in the intracellular. MNXR37413_i (EC 2.3.1.41), encoded by MetaCyc_GHTX_1322_MONOMER.
- CO(2) + a 3-oxo-dodecanoyl-[acp] + holo-[acyl-carrier protein] ⇌ a decanoyl-[acp] + a malonyl-[acp] in the intracellular. MNXR37883_i (EC 2.3.1.41), encoded by MetaCyc_GHTX_1322_MONOMER.
- H(+) + a decanoyl-[acp] + malonyl-CoA ⇌ CoA + CO(2) + a 3-oxo-dodecanoyl-[acp] in the intracellular. MNXR63795_i (EC 2.3.1.41), encoded by MetaCyc_GHTX_1140_MONOMER or MetaCyc_GHTX_1149_MONOMER or MetaCyc_GHTX_1161_MONOMER or MetaCyc_GHTX_1163_MONOMER or MetaCyc_GHTX_1316_MONOMER or MetaCyc_GHTX_1322_MONOMER.
- CoA + pyruvate + NAD(+) ⇌ NADH(2-) + CO(2) + acetyl-CoA(4-) in the intracellular. pyruvate:NAD+ 2-oxidoreductase (CoA-acetylating) (EC 1.2.1.-, 1.2.1.51, 1.2.4.1, 1.8.1.4, 2.3.1.12), encoded by DaAHT2_2612 or MetaCyc_GHTX_2664_MONOMER.
- acetyl-CoA(4-) + Carboxybiotin-carboxyl-carrier protein ⇌ malonyl-CoA(5-) + Holo-[carboxylase] in the intracellular. Acetyl-CoA:carbon-dioxide ligase (ADP-forming) (EC 6.4.1.2), encoded by DaAHT2_0461 or DaAHT2_0951.
- ATP + bicarbonate + Holo-[carboxylase] ⇌ Carboxybiotin-carboxyl-carrier protein + ADP + phosphate in the intracellular. biotin-carboxyl-carrier-protein:carbon-dioxide ligase (ADP-forming) (EC 6.3.4.14), encoded by DaAHT2_0951 or DaAHT2_0461.
- 5,6,7,8-tetrahydrosarcinapterin + acetyl-CoA(4-) ⇌ 5-methyltetrahydrosarcinapterin(4-) + CoA + carbon monoxide(1+) in the intracellular. Tetrahydrosarcinapterin + Acetyl-CoA <=> 5-Methyl-H4SPT + CoA + CO (EC 2.3.1.-), encoded by DaAHT2_0824 or DaAHT2_0337 or DaAHT2_0827.
- H2O + acetyl-CoA(4-) + corrinoid ⇌ H(+) + CoA + CO(2) + 2 e(-) + Methyl-Co(III) corrinoid protein in the intracellular. R09317 (EC 1.2.7.4, 1.2.99.2, 2.3.1.169), encoded by DaAHT2_0825.
- thioredoxin ⇌ thioredoxin disulfide + 2 e(-) in the intracellular. MNXR64198_i, no gene assigned.
- H2 ⇌ 2 H(+) + 2 e(-) in the intracellular. Reduced ferredoxin:dinitrogen oxidoreductase (ATP-hydrolysing) (EC 1.18.6.1), encoded by MetaCyc_GHTX_838_MONOMER or MetaCyc_GHTX_1509_MONOMER or MetaCyc_GHTX_1672_MONOMER or MetaCyc_GHTX_2701_MONOMER.
- thioredoxin + ribonucleoside diphosphate ⇌ thioredoxin disulfide + H2O + 2'-deoxyribonucleoside diphosphate in the intracellular. 2'-Deoxyribonucleoside diphosphate:oxidized-thioredoxin 2'-oxidoreductase (EC 1.17.4.1), encoded by MetaCyc_GHTX_325_MONOMER.
- thioredoxin + a protein-L-methionine-(R)-S-oxide ⇌ thioredoxin disulfide + H2O + L-methionine zwitterion in the intracellular. MNXR61474_i (EC 1.8.4.12), encoded by MetaCyc_GHTX_122_MONOMER.
- 2 H(+) + 2-iminoacetate + 5'-deoxyadenosine + L-methionine zwitterion + 4-methylphenol + an oxidized electron acceptor ⇌ S-adenosyl-L-methionine + AH2 + L-tyrosine zwitterion in the intracellular. MNXR57578_i (EC 4.1.99.19), encoded by MetaCyc_GHTX_1456_MONOMER.
- H2O + 3-demethylubiquinol-8 + an oxidized electron acceptor ⇌ 5-methoxy-2-methyl-3-octaprenylhydroquinone + AH2 + dioxygen in the intracellular. MNXR62055_i (EC 1.14.-.-), no gene assigned.
- H(+) + 5-methoxy-2-methyl-3-octaprenylhydroquinone + S-adenosyl-L-homocysteine ⇌ S-adenosyl-L-methionine + 6-methoxy-2-octaprenylhydroquinone in the intracellular. MNXR36762_i (EC 2.1.1.201), encoded by MetaCyc_GHTX_585_MONOMER.
- H(+) + S-adenosyl-L-homocysteine + ubiquinol-8 ⇌ S-adenosyl-L-methionine + 3-demethylubiquinol-8 in the intracellular. MNXR1632_i (EC 2.1.1.64), no gene assigned.
- H(+) + S-adenosyl-L-homocysteine + tRNA containing 5-methylaminomethyl-2-thiouridylate ⇌ S-adenosyl-L-methionine + a tRNA containing 5-aminomethyl-2-thiouridine in the intracellular. S-adenosyl-L-methionine:tRNA 5-methylaminomethyl-2-thiouridine methyltransferase (EC 2.1.1.61), encoded by MetaCyc_GHTX_1952_MONOMER.
- S-adenosyl-L-methionine + peptidyl-glutamate ⇌ a protein-L-glutamate--O5-methyl-ester + S-adenosyl-L-homocysteine in the intracellular. MNXR61903_i (EC 2.1.1.80), encoded by MetaCyc_GHTX_678_MONOMER or MetaCyc_GHTX_1049_MONOMER or MetaCyc_GHTX_1367_MONOMER or MetaCyc_GHTX_1725_MONOMER.
- methanol + peptidyl-glutamate ⇌ a protein-L-glutamate--O5-methyl-ester + H2O in the intracellular. MNXR62022_i (EC 3.1.1.61), encoded by MetaCyc_GHTX_679_MONOMER or MetaCyc_GHTX_1366_MONOMER or MetaCyc_GHTX_1720_MONOMER.
- H(+) + S-adenosyl-L-homocysteine + tacrolimus (anhydrous) ⇌ 31-O-desmethylFK-506 + S-adenosyl-L-methionine in the intracellular. MNXR63742_i, encoded by MetaCyc_GHTX_1885_MONOMER.
- H(+) + a 2'-O-methylguanosine18 in tRNA + S-adenosyl-L-homocysteine ⇌ S-adenosyl-L-methionine + a guanosine18 in tRNA in the intracellular. MNXR56999_i (EC 2.1.1.34), encoded by MetaCyc_GHTX_827_MONOMER.
- H(+) + S-adenosyl-L-homocysteine + a phospholipid cyclopropane fatty acid ⇌ a phospholipid olefinic fatty acid + S-adenosyl-L-methionine in the intracellular. S-Adenosyl-L-methionine:unsaturated-phospholipid methyltransferase (cyclizing) (EC 2.1.1.79), encoded by MetaCyc_GHTX_2673_MONOMER.
- H(+) + DNA-6-Methyl-Amino-Purines + S-adenosyl-L-homocysteine ⇌ DNA-Adenines + S-adenosyl-L-methionine in the intracellular. R02961 (EC 2.1.1.72), encoded by MetaCyc_GHTX_1029_MONOMER or MetaCyc_GHTX_2513_MONOMER or MetaCyc_GHTX_2639_MONOMER.
- S-adenosyl-L-homocysteine + cobalt-precorrin-5A ⇌ S-adenosyl-L-methionine + cobalt-precorrin-4 in the intracellular. MNXR37817_i (EC 2.1.1.133), encoded by MetaCyc_GHTX_1626_MONOMER.
- H(+) + S-adenosyl-L-methionine + cobalt-precorrin-3 ⇌ S-adenosyl-L-homocysteine + cobalt-precorrin-4 in the intracellular. MNXR37816_i (EC 2.1.1.131), encoded by MetaCyc_GHTX_1238_MONOMER or MetaCyc_GHTX_1628_MONOMER.
- 2 H(+) + precorrin-4(8-) + S-adenosyl-L-homocysteine ⇌ S-adenosyl-L-methionine + precorrin-3B in the intracellular. MNXR36765_i (EC 2.1.1.131), encoded by MetaCyc_GHTX_1628_MONOMER.
- H2O + NAD(+) + precorrin-3B ⇌ H(+) + NADH(2-) + precorrin-3A(7-) + dioxygen in the intracellular. MNXR37261_i (EC 1.14.13.83), no gene assigned.
- CoA + 2-oxoglutarate + NAD(+) ⇌ NADH(2-) + CO(2) + succinyl-CoA(5-) in the intracellular. 2-Oxoglutarate dehydrogenase complex (EC 1.2.1.52, 1.2.4.2, 1.8.1.4, 2.3.1.61), encoded by DaAHT2_0201 or DaAHT2_0202 or DaAHT2_2612.
- 2 H(+) + 2-oxoglutarate + Enzyme N6-(lipoyl)lysine ⇌ CO(2) + [Dihydrolipoyllysine-residue succinyltransferase] S-succinyldihydrolipoyllysine in the intracellular. 2-oxoglutarate:[dihydrolipoyllysine-residue succinyltransferase]-lipoyllysine 2-oxidoreductase (decarboxylating, acceptor-succinylating) (EC 1.2.4.2), encoded by DaAHT2_0201 or DaAHT2_0202 or DaAHT2_2612.
- H(+) + formate ⇌ CO(2) + H2 in the intracellular. R09094, encoded by DaAHT2_0823 or DaAHT2_1383 or DaAHT2_1384 or DaAHT2_1385 or DaAHT2_1386 or DaAHT2_2012 or MetaCyc_GHTX_2577_MONOMER.
- NAD(+) + (2R,3S)-3-isopropylmalate(2-) ⇌ NADH(2-) + CO(2) + 4-methyl-2-oxopentanoate in the intracellular. RXN-13158.c (EC 1.1.1.85), encoded by DaAHT2_0936 or MetaCyc_GHTX_961_MONOMER.
- NADH(2-) + 3-ammonio-2-oxopropyl phosphate(1-) + CO(2) ⇌ 4-(phosphonooxy)-L-threonine + NAD(+) in the intracellular. 4-(phosphonooxy)threonine:NAD oxidoreductase (EC 1.1.1.262), encoded by MetaCyc_GHTX_1192_MONOMER.
- 3 H(+) + 2 NADH(2-) + L-histidine zwitterion ⇌ L-histidinol(1+) + H2O + 2 NAD(+) in the intracellular. L-Histidinol:NAD+ oxidoreductase (EC 1.1.1.23), encoded by DaAHT2_1943 or MetaCyc_GHTX_1985_MONOMER.
- H(+) + NADH(2-) + L-glutamine residue ⇌ an ubiquinol + NAD(+) in the intracellular. MNXR63912_i (EC 1.6.5.3, 1.6.5.9), encoded by MetaCyc_GHTX_1965_MONOMER or MetaCyc_GHTX_1971_MONOMER.
- succinate(2-) + L-glutamine residue ⇌ an ubiquinol + fumarate(2-) in the intracellular. MNXR64189_i (EC 1.3.5.1), encoded by MetaCyc_GHTX_2084_MONOMER.
- 4 H(+) + 2 H2O + 2 L-glutamine residue ⇌ 4 H(+) + 2 an ubiquinol + dioxygen in the intracellular. MNXR63906_i (EC 1.10.3.-), encoded by MetaCyc_GHTX_807_MONOMER or MetaCyc_GHTX_808_MONOMER.
- 5 H(+) + 2 H2O + 2 L-glutamine residue ⇌ 5 H(+) + 2 an ubiquinol + dioxygen in the intracellular. MNXR62587_i (EC 1.10.3.10, 1.10.3.11), encoded by MetaCyc_GHTX_807_MONOMER or MetaCyc_GHTX_808_MONOMER.
- a reduced electron-transfer flavoprotein + L-glutamine residue ⇌ an ubiquinol + an oxidized electron-transfer flavoprotein in the intracellular. MNXR61470_i (EC 1.5.5.1), encoded by MetaCyc_GHTX_201_MONOMER.
- beta-D-glucose + L-glutamine residue ⇌ an ubiquinol + D-glucono-1,5-lactone in the intracellular. MNXR61961_i (EC 1.1.5.2), encoded by MetaCyc_GHTX_2281_MONOMER.
- 5 H(+) + NADH(2-) + L-glutamine residue ⇌ 4 H(+) + an ubiquinol + NAD(+) in the intracellular. MNXR62045_i (EC 1.6.5.3), encoded by MetaCyc_GHTX_45_MONOMER or MetaCyc_GHTX_46_MONOMER or MetaCyc_GHTX_47_MONOMER or MetaCyc_GHTX_48_MONOMER or MetaCyc_GHTX_49_MONOMER or MetaCyc_GHTX_50_MONOMER or MetaCyc_GHTX_1450_MONOMER or MetaCyc_GHTX_1453_MONOMER or MetaCyc_GHTX_1959_MONOMER or MetaCyc_GHTX_1960_MONOMER or MetaCyc_GHTX_1964_MONOMER or MetaCyc_GHTX_1965_MONOMER or MetaCyc_GHTX_1969_MONOMER or MetaCyc_GHTX_1971_MONOMER or MetaCyc_GHTX_2573_MONOMER.
- 2 a reduced c-type cytochrome + L-glutamine residue ⇌ an ubiquinol + 2 ferricytochrome c in the intracellular. MNXR61449_i (EC 1.10.2.2), no gene assigned.
- nitrite + H2O + L-glutamine residue ⇌ an ubiquinol + nitrate in the intracellular. MNXR63940_i (EC 1.7.99.4), encoded by MetaCyc_GHTX_2348_MONOMER or MetaCyc_GHTX_1419_MONOMER or MetaCyc_GHTX_1948_MONOMER.
- (S)-dihydroorotate + L-glutamine residue ⇌ an ubiquinol + orotate in the intracellular. MNXR63948_i (EC 1.3.5.2, 1.3.99.11), encoded by MetaCyc_GHTX_2051_MONOMER.
- nitrite + ferricytochrome ⇌ nitrate + ferrocytochrome in the intracellular. MNXR62049_i (EC 1.9.6.1), encoded by MetaCyc_GHTX_2348_MONOMER.
- 2 H(+) + nitrite + H2O + a menaquinone ⇌ 2 H(+) + nitrate + a menaquinol in the intracellular. MNXR52426_i (EC 1.7.5.1), encoded by MetaCyc_GHTX_2348_MONOMER.
- H2 + a menaquinone ⇌ a menaquinol in the intracellular. MNXR61451_i (EC 1.12.5.1), encoded by MetaCyc_GHTX_917_MONOMER.
- 2 H(+) + H2 + a menaquinone ⇌ 2 H(+) + a menaquinol in the intracellular. MNXR63898_i (EC 1.12.99.6), encoded by MetaCyc_GHTX_529_MONOMER or MetaCyc_GHTX_918_MONOMER or MetaCyc_GHTX_1454_MONOMER or MetaCyc_GHTX_528_MONOMER or MetaCyc_GHTX_691_MONOMER.
- succinate(2-) + a menaquinone ⇌ a menaquinol + fumarate(2-) in the intracellular. MNXR52112_i (EC 1.3.5.4), encoded by MetaCyc_GHTX_1510_MONOMER or MetaCyc_GHTX_2702_MONOMER.
- protoporphyrinogen(2-) + 3 a menaquinone ⇌ 3 a menaquinol + Protoporphyrin in the intracellular. MNXR63934_i (EC 1.3.5.3), no gene assigned.
- a menaquinol + oxaloacetate ⇌ a menaquinone + (S)-malate in the intracellular. MNXR52452_i (EC 1.1.5.4), no gene assigned.
- AH2 + fumarate(2-) ⇌ succinate(2-) + an oxidized electron acceptor in the intracellular. succinate:acceptor oxidoreductase (EC 1.3.99.1), encoded by MetaCyc_GHTX_1510_MONOMER or MetaCyc_GHTX_2702_MONOMER.
- 2 H(+) + AMP + HSO(3)(-) + an oxidized electron acceptor ⇌ AH2 + adenosine 5'-phosphosulfate in the intracellular. AMP,sulfite:acceptor oxidoreductase (adenosine-5'-phosphosulfate-forming) (EC 1.8.99.2), encoded by MetaCyc_GHTX_1511_MONOMER or MetaCyc_GHTX_1512_MONOMER.
- H(+) + 2-acetyllactate + an oxidized electron acceptor ⇌ CO(2) + butane-2,3-dione + AH2 in the intracellular. MNXR63289_i, no gene assigned.
- H2O + carbon monoxide + an oxidized electron acceptor ⇌ CO(2) + AH2 in the intracellular. MNXR58298_i (EC 1.2.99.2), encoded by MetaCyc_GHTX_343_MONOMER or MetaCyc_GHTX_844_MONOMER.
- (O(3)S.S.SO(3))(2-) + AH2 + HSO(3)(-) ⇌ trioxidosulfanidosulfate(1-) + 2 HSO(3)(-) + an oxidized electron acceptor in the intracellular. MNXR62088_i, no gene assigned.
- AH2 ⇌ an oxidized electron acceptor + H2 in the intracellular. hydrogen:(acceptor) oxidoreductase (EC 1.12.1.2, 1.12.2.1, 1.12.99.6), encoded by MetaCyc_GHTX_919_MONOMER or MetaCyc_GHTX_528_MONOMER or MetaCyc_GHTX_691_MONOMER.
- H(+) + formate + an oxidized electron acceptor ⇌ CO(2) + AH2 in the intracellular. formate:acceptor oxidoreductase (EC 1.1.99.33), encoded by MetaCyc_GHTX_840_MONOMER or MetaCyc_GHTX_2686_MONOMER.
- 2 H2O + an oxidized electron acceptor ⇌ hydrogen peroxide + AH2 in the intracellular. donor:hydrogen-peroxide oxidoreductase (EC 1.11.1.16, 1.11.1.21, 1.11.1.7), encoded by MetaCyc_GHTX_2526_MONOMER.
- AH2 + poly(sulfide) macromolecule ⇌ poly(sulfide) macromolecule + hydrogen sulfide + an oxidized electron acceptor in the intracellular. MNXR63485_i (EC 1.97.1.3), encoded by MetaCyc_GHTX_426_MONOMER or MetaCyc_GHTX_2352_MONOMER.
- H(+) + poly(sulfide) macromolecule ⇌ elemental sulfur + hydrogen sulfide in the intracellular. MNXR37787_i, no gene assigned.
- H(+) + NADH(2-) + an oxidized electron acceptor ⇌ AH2 + NAD(+) in the intracellular. NADH:acceptor oxidoreductase (EC 1.6.99.3, 1.6.99.5), encoded by MetaCyc_GHTX_1451_MONOMER or MetaCyc_GHTX_1967_MONOMER or MetaCyc_GHTX_1968_MONOMER or MetaCyc_GHTX_1970_MONOMER.
- 2 H(+) + NADH(2-) + sirohydrochlorin ⇌ H(+) + precorrin-2(7-) + NAD(+) in the intracellular. MNXR61936_i (EC 1.3.1.76), encoded by MetaCyc_GHTX_2601_MONOMER.
- H(+) + precorrin-3A(7-) + S-adenosyl-L-homocysteine ⇌ S-adenosyl-L-methionine + precorrin-2(7-) in the intracellular. MNXR4115_i (EC 2.1.1.130), encoded by MetaCyc_GHTX_1625_MONOMER.
- 4 H(+) + cobalt-precorrin-2 ⇌ precorrin-2(7-) + Co(2+) in the intracellular. MNXR63613_i (EC 4.99.1.3), encoded by MetaCyc_GHTX_1617_MONOMER.
- S-adenosyl-L-homocysteine + precorrin-2(7-) ⇌ S-adenosyl-L-methionine + precorrin-1(8-) in the intracellular. MNXR6043_i (EC 2.1.1.107), no gene assigned.
- H(+) + S-adenosyl-L-homocysteine + precorrin-1(8-) ⇌ S-adenosyl-L-methionine + uroporphyrinogen III(8-) in the intracellular. S-adenosyl-L-methionine:uroporphyrinogen-III C-methyltransferase (EC 2.1.1.107), encoded by MetaCyc_GHTX_885_MONOMER or MetaCyc_GHTX_2456_MONOMER.
- precorrin-7: C44H52N4O14 + S-adenosyl-L-methionine ⇌ precorrin-8X(7-) + S-adenosyl-L-homocysteine + 2 H(+) in the intracellular. RXN-13826, encoded by MetaCyc_GHTX_1624_MONOMER.
- precorrin-6B + S-adenosyl-L-methionine ⇌ precorrin-7: C44H52N4O14 + S-adenosyl-L-homocysteine + CO(2) + 3 H(+) in the intracellular. RXN-13824, encoded by MetaCyc_GHTX_1624_MONOMER.
- H(+) + S-adenosyl-L-homocysteine + menaquinol-8 ⇌ S-adenosyl-L-methionine + 2-demethylmenaquinol-8 in the intracellular. MNXR710_i (EC 2.1.1.163), encoded by MetaCyc_GHTX_585_MONOMER.
- H(+) + 1,4-dihydroxy-6-naphthoate + all-trans-Octaprenyl diphosphate ⇌ diphosphate(3-) + CO(2) + 2-demethylmenaquinol-8 in the intracellular. MNXR62185_i (EC 2.5.1.-), no gene assigned.
- H(+) + glycine + succinyl-CoA ⇌ CoA + CO(2) + 5-aminolevulinate in the intracellular. MNXR61836_i (EC 2.3.1.37), encoded by MetaCyc_GHTX_1574_MONOMER.
- 2 H(+) + 2 ferrocytochrome b-561 + CO(2) ⇌ 2 ferricytochrome b-561 + H2O + carbon monoxide in the intracellular. MNXR61462_i (EC 1.2.2.4), encoded by MetaCyc_GHTX_841_MONOMER or MetaCyc_GHTX_843_MONOMER.
- CoA + a [methyl-Co(III) corrinoid Fe-S protein] + carbon monoxide ⇌ acetyl-CoA(4-) + a [Co(I) corrinoid Fe-S protein] in the intracellular. MNXR61853_i (EC 2.3.1.169), encoded by MetaCyc_GHTX_842_MONOMER.
- 5-methyltetrahydrofolate(2-) + a [Co(I) corrinoid Fe-S protein] ⇌ (6S)-5,6,7,8-tetrahydrofolate + a [methyl-Co(III) corrinoid Fe-S protein] in the intracellular. MNXR20546_i (EC 2.1.1.258), no gene assigned.
- (6S)-5,6,7,8-tetrahydrofolate + N-formylmethionyl-tRNA(fMet) ⇌ 10-formyltetrahydrofolate(2-) + L-methionyl-tRNA(fMet) in the intracellular. MNXR62026_i (EC 2.1.2.9), encoded by MetaCyc_GHTX_371_MONOMER.
- (6R)-5,10-methylenetetrahydrofolate + H2O ⇌ formaldehyde + (6S)-5,6,7,8-tetrahydrofolate in the intracellular. R09093, no gene assigned.
- 2 H2O + formaldehyde ⇌ methanol + hydrogen peroxide in the intracellular. methanol:hydrogen-peroxide oxidoreductase (EC 1.11.1.21, 1.11.1.6, 1.11.1.7), encoded by DaAHT2_2475.
- H(+) + a pimelyl-[acp] + methanol ⇌ a pimelyl-[acp] methyl ester + H2O in the intracellular. MNXR21513_i (EC 3.1.1.85), no gene assigned.
- H(+) + an enoylpimelyl-[acp] methyl ester + NADPH ⇌ a pimelyl-[acp] methyl ester + NADP(+) in the intracellular. MNXR21512_i (EC 1.3.1.10), no gene assigned.
- H(+) + a cis,cis-delta9,21-3-oxo-C40:2-[acp] + NADPH ⇌ a cis,cis-delta9,21-3-hydroxyC40:2-[acp] + NADP(+) in the intracellular. MNXR64037_i (EC 1.1.1.100), encoded by MetaCyc_GHTX_1318_MONOMER.
- H(+) + NADPH + a 3-oxo-octanoyl-[acp] ⇌ a (R)-3-hydroxyoctanoyl-[acp] + NADP(+) in the intracellular. MNXR23868_i (EC 1.1.1.100), encoded by MetaCyc_GHTX_1318_MONOMER.
- H2O + a trans oct-2-enoyl-[acp] ⇌ a (R)-3-hydroxyoctanoyl-[acp] in the intracellular. MNXR20007_i (EC 4.2.1.59), no gene assigned.
- 3 H(+) + NADP(+) + divinyl protochlorophyllide a ⇌ NADPH + 131-oxo-magnesium-protoporphyrin IX 13-monomethyl ester in the intracellular. MNXR37828_i (EC 1.14.13.-), encoded by MetaCyc_GHTX_1164_MONOMER.
- 3 H(+) + NADP(+) + 131-oxo-magnesium-protoporphyrin IX 13-monomethyl ester ⇌ NADPH + 131-hydroxy-magnesium-protoporphyrin IX 13-monomethyl ester in the intracellular. MNXR37827_i (EC 1.14.13.-), encoded by MetaCyc_GHTX_1164_MONOMER.